Amyotrophic lateral sclerosis - Canis lupus dingo (dingo)
KEGG pathway clud05014
Organism: Canis lupus dingo (dingo) (Eukaryotes > Animals > Mammals > Carnivora)
Genes are placed on KEGG's reference pathway by orthology. The organism may not use every step.
Class: Human Diseases > Neurodegenerative disease

Amyotrophic lateral sclerosis (ALS) is a neurodegenerative disorder characterized by a progressive degeneration of motor neurons in the brain and spinal cord. In 90% of patients, ALS is sporadic, with no clear genetic linkage. On the other hand, the remaining 10% of cases show familial inheritance, with mutations in SOD1, TDP43(TARDBP), FUS, or C9orf72 genes being the most frequent causes. In spite of such difference, familial ALS and sporadic ALS have similarities in their pathological features. Proposed disease mechanisms contributing to motor neuron degeneration in ALS are: impaired proteostasis, aberrant RNA processing, mitochondrial disfunction and oxidative stress, microglia activation, and axonal dysfunction.

## Interactions and regulation (reference wiring, genes placed by orthology)
Key: -> activation, -| inhibition, => induced expression, =| repressed expression, --- binding, -+- dissociation, ..> indirect effect, -/- lost interaction, ... state change.
APAF1 -> CASP9
CASP9 -> CASP3
TARDBP -| NDUFV1 group (NDUFV1, NDUFV2, NDUFV3, NDUFA1, NDUFA2, COXFA4, COXFA4L2, NDUFA5, NDUFA6, NDUFA7, NDUFA8, NDUFA9, NDUFA10, NDUFAB1, NDUFA11, NDUFA12, NDUFA13, NDUFB1, NDUFB2, NDUFB3, NDUFB4, NDUFB5, NDUFB6, NDUFB7, NDUFB8, NDUFB9, NDUFB10, NDUFB11, NDUFS1, NDUFS2, NDUFS3, NDUFS4, NDUFS5, NDUFS6, NDUFS7, NDUFS8, NDUFC1, NDUFC2, 112647056 [NDUFV1], 112655613 [NDUFA1], 112663986 [NDUFA1], 112669712 [NDUFA1], 112653127 [NDUFA2], 112651067 [NDUFA3], 112671733 [NDUFA3], 125752483 [NDUFA3], 112643457 [NDUFA4], 112659729 [NDUFA4], 112675526 [NDUFA4], 112675938 [NDUFA4], 112649746 [NDUFA5], 112657429 [NDUFA5], 118354020 [NDUFA5], 112651654 [NDUFAB1], 112646040 [NDUFB1], 118351720 [NDUFB1], 118355324 [NDUFB1], 112649336 [NDUFB2], 112644265 [NDUFB5], 112678755 [NDUFB6], 112648012 [NDUFB10], 112646084 [NDUFS4], 112667486 [NDUFS8])
BCL2L1 -/- 112653556 [CYC]/112670591 [CYC]/112678206 [CYC]
112653556 [CYC]/112670591 [CYC]/112678206 [CYC] -> CASP9
BAX -> 112653556 [CYC]/112670591 [CYC]/112678206 [CYC] (indirect effect)
BAD -> 112653556 [CYC]/112670591 [CYC]/112678206 [CYC] (indirect effect)
BCL2 --- SOD1
SOD1 -> Superoxide/Hydrogen peroxide/Peroxynitrite
SOD1 -| BCL2; TOMM40L/TOMM40; VDAC1/112671433 [VDAC1]
SOD1 -| SDHA group (SDHA, SDHB, SDHC, SDHD, 112675119 [SDHB]); COX7A2L group (COX7A2L, 112646773 [COX4], 112673765 [COX4], 112669019 [COX5A], 112675573 [COX5A], 112669031 [COX5B], 112670808 [COX5B], 112640146 [COX6A], 112655679 [COX6A], 112667822 [COX6A], 112676672 [COX6A], 112643623 [COX6B], 112644991 [COX6B], 112657639 [COX6B], 112660066 [COX6B], 112665643 [COX6B], 112678400 [COX6C], 112643625 [COX7A], 112658567 [COX7A], 118355483 [COX7A], 112643473 [COX7B], 112650945 [COX7B], 112652117 [COX7B], 112664558 [COX7B], 112671885 [COX7B], 112678421 [COX7B], 118352292 [COX7B], 112653522 [COX7C], 112669591 [COX7C], 112671697 [COX7C], 112675990 [COX7C], 125753053 [COX7C], 112653719 [COX8], 112659430 [COX8], 112671942 [COX8]) (indirect effect)
Superoxide/Hydrogen peroxide/Peroxynitrite -| SLC1A2
BCL2 -/- 112653556 [CYC]/112670591 [CYC]/112678206 [CYC]
ALS2 --- RAC1
ALS2 -/- RAB5A
NOS2 -> Nitric oxide
PINK1 -> PRKN
the complex of TBK1 + TANK -> SMCR8 (phosphorylation)
the complex of TBK1 + TANK -/- OPTN; SQSTM1
SQSTM1 -/- MAP1LC3B/MAP1LC3C/MAP1LC3A
OPTN -/- MAP1LC3B/MAP1LC3C/MAP1LC3A
MTOR -| the complex of ULK1/ULK2 + ATG13 + RB1CC1 + ATG101 (phosphorylation)
the complex of C9orf72 + WDR41 + SMCR8 -> RAB8A/RAB39B
RAB1A -/- C9orf72
C9orf72 -/- the complex of ULK1/ULK2 + ATG13 + RB1CC1 + ATG101
AMBRA1 -> the complex of BECN2/BECN1 + PIK3R4 + NRBF2 + PIK3C3 + ATG14 (phosphorylation)
the complex of BECN2/BECN1 + PIK3R4 + NRBF2 + PIK3C3 + ATG14 -> 1-Phosphatidyl-1D-myo-inositol 3-phosphate
1-Phosphatidyl-1D-myo-inositol 3-phosphate -> WIPI2/WIPI1
ATG2B/ATG2A --- WIPI2/WIPI1
SOD1 -| the complex of PSMA6 group (PSMA6, PSMA2, PSMA4, PSMA8, PSMA7, PSMA5, PSMA1, PSMA3, PSMB6, PSMB7, PSMB3, PSMB2, PSMB5, PSMB1, PSMB4, 112651142 [PSMA6], 112641493 [PSMA1], 112645056 [PSMA1], 112653675 [PSMA1], 112657136 [PSMA1], 112662342 [PSMA1], 112669358 [PSMA1], 112675844 [PSMA1], 112678369 [PSMA1], 125754355 [PSMA1], 112658404 [PSMB3]) + PSMC2 group (PSMC2, PSMC1, PSMC4, PSMC6, PSMC3, PSMC5, PSMD2, PSMD1, PSMD3, PSMD9, PSMD12, PSMD11, PSMD6, PSMD7, PSMD13, PSMD4, PSMD14, PSMD8, ADRM1, SEM1, 112659172 [PSMC1], 112671786 [PSMC3], 112669413 [SHFM1]) (phosphorylation)
SOD1 -/- PPP3CA group (PPP3CA, PPP3CB, PPP3CC, PPP3R2, PPP3R1)
SOD1 -| DERL1
PPP3CA group -/- TARDBP
TARDBP -| the complex of PSMA6 group + PSMC2 group (indirect effect)
the complex of ULK1/ULK2 + ATG13 + ATG101 -> the complex of BECN2/BECN1 + PIK3R4 + NRBF2 + PIK3C3 + ATG14 (phosphorylation)
NCBP1 --- RNA
NXF3 group (NXF3, NXF1, 112649422 [NXF], 112649438 [NXF], 112649440 [NXF], 112649461 [NXF]) --- RNA
ALYREF --- RNA
NXT2/NXT1 --- RNA
SRSF3/SRSF7 --- RNA
the complex of PRKN + HDAC6 -> TARDBP (ubiquitination)
TARDBP -/- RNA
FUS -/- RNA
ATXN2L/ATXN2 -/- RNA
HNRNPA2B1 -/- RNA
L-Glutamate -> GRIA1 group (GRIA1, GRIA2, GRIN1, GRIN2A, GRIN2B, GRIN2C, GRIN2D)
SOD1 -| HSPA5 (phosphorylation)
HSPA5 -| ATF6; ERN1; EIF2AK3 (phosphorylation)
ERN1 -> XBP1; TRAF2
TRAF2 -> MAP3K5; 112671425 [CASP12]
ATF6 => DDIT3
EIF2AK3 -> EIF2S1
EIF2S1 -> ATF4
ATF4 => DDIT3
CHCHD10 -/- TARDBP
VAPB -| ATF6 (phosphorylation)
TNF -> TNFRSF1A/112678127 [TNFRSF1B]
TNFRSF1A/112678127 [TNFRSF1B] -> DAXX
DAXX -> MAP3K5
MAP3K5 -> MAP2K3; MAP2K6 (phosphorylation)
MAP2K6 -> MAPK14 group (MAPK14, MAPK13, MAPK11, MAPK12) (phosphorylation)
MAPK14 group phosphorylates NEFL, NEFM and NEFH
NEFH -| KIF5C group (KIF5C, KIF5B, KIF5A, KLC4, KLC3, KLC1)
NEFM -| KIF5C group
NEFL -| KIF5C group
MAP2K3 -> MAPK14 group (phosphorylation)
NOS1 -> Nitric oxide
NRG1 group (NRG1, NRG2, NRG3, NRG4) -/- ERBB4
Copper -> SOD1
SOD1 -> Hydrogen peroxide
GPX7 group (GPX7, GPX3, GPX2, GPX8, GPX1, GPX5, GPX6, 112659973 [gpx]) -> H2O
CAT -> H2O
SOD1 -> Hydroxyl radical
Hydroxyl radical -| NEFL; NEFM; NEFH
SOD1 -| NEFL
PRPH --- NEFL; NEFM; NEFH
SOD1 -| the complex of HAP1 + DCTN1 group (DCTN1, DCTN2, DCTN3, DCTN4, DCTN5, DCTN6, ACTR1B, ACTR1A, ACTR10, 112652314 [DCTN2], 112668807 [DCTN2], 112669882 [DCTN2]) + DNAH3 group (DNAH3, DNAH8, DNAH9, DNAH2, DNAH14, DNAH7, DNAH5, DNAH6, DNAH1, DNAH12, DNAH11, DNAH17, DNAH10, DNALI1, DNAI1, DNAI2, DNAL1, DNAL4)

## Genes
SDHA (112662906): succinate dehydrogenase [ubiquinone] flavoprotein subunit, mitochondrial isoform X1 [K00234; EC 1.3.5.1]
SDHB (112660061): succinate dehydrogenase [ubiquinone] iron-sulfur subunit, mitochondrial isoform X1 [K00235; EC 1.3.5.1]
112675119: succinate dehydrogenase [ubiquinone] iron-sulfur subunit, mitochondrial-like [K00235; EC 1.3.5.1]
SDHC (112643036): succinate dehydrogenase cytochrome b560 subunit, mitochondrial isoform X1 [K00236]
SDHD (112671340): succinate dehydrogenase [ubiquinone] cytochrome b small subunit, mitochondrial isoform X1 [K00237]
112645623: cytochrome b-c1 complex subunit Rieske, mitochondrial [K00411; EC 7.1.1.8]
112662205: cytochrome c1, heme protein, mitochondrial [K00413]
112665750: cytochrome b-c1 complex subunit 1, mitochondrial isoform X1 [K00414]
112640264: cytochrome b-c1 complex subunit 2, mitochondrial isoform X2 [K00415]
112669654: cytochrome b-c1 complex subunit 2, mitochondrial-like [K00415]
112642556: cytochrome b-c1 complex subunit 6, mitochondrial isoform X1 [K00416]
112650722: cytochrome b-c1 complex subunit 7 isoform X1 [K00417]
112650058: cytochrome b-c1 complex subunit 8 isoform X1 [K00418]
112676792: cytochrome b-c1 complex subunit 9 isoform X2 [K00419]
112666200: cytochrome b-c1 complex subunit 10 [K00420]
GPX7 (112642454): glutathione peroxidase 7 isoform X2 [K00432; EC 1.11.1.9]
GPX3 (112651953): glutathione peroxidase 3 [K00432; EC 1.11.1.9]
GPX2 (112657019): glutathione peroxidase 2 [K00432; EC 1.11.1.9]
112659973: probable glutathione peroxidase 8 isoform X1 [K00432; EC 1.11.1.9]
GPX8 (112660097): probable glutathione peroxidase 8 isoform X1 [K00432; EC 1.11.1.9]
GPX1 (112665783): glutathione peroxidase 1 [K00432; EC 1.11.1.9]
GPX5 (112674373): epididymal secretory glutathione peroxidase [K00432; EC 1.11.1.9]
GPX6 (112674374): glutathione peroxidase 6 [K00432; EC 1.11.1.9]
PIK3C3 (112647820): phosphatidylinositol 3-kinase catalytic subunit type 3 isoform X1 [K00914; EC 2.7.1.137]
APAF1 (112654697): apoptotic protease-activating factor 1 isoform X1 [K02084]
112640661: ATP synthase F(0) complex subunit B1, mitochondrial [K02127]
112648876: ATP synthase F(0) complex subunit C2, mitochondrial-like [K02128]
ATP5MC1 (112655310): ATP synthase F(0) complex subunit C1, mitochondrial [K02128]
112655416: ATP synthase F(0) complex subunit C2, mitochondrial-like [K02128]
112662982: ATP synthase F(0) complex subunit C2, mitochondrial-like [K02128]
ATP5MC2 (112667173): ATP synthase F(0) complex subunit C2, mitochondrial isoform X1 [K02128]
ATP5MC3 (112668135): ATP synthase F(0) complex subunit C3, mitochondrial [K02128]
118350644: ATP synthase F(0) complex subunit C3, mitochondrial-like [K02128]
118355186: ATP synthase F(0) complex subunit C2, mitochondrial-like [K02128]
ATP5PF (112661929): ATP synthase-coupling factor 6, mitochondrial isoform X1 [K02131]
112678736: ATP synthase-coupling factor 6, mitochondrial-like [K02131]
ATP5F1A (112647792): ATP synthase subunit alpha, mitochondrial [K02132]
112661675: LOW QUALITY PROTEIN: ATP synthase subunit alpha, mitochondrial-like [K02132]
ATP5F1B (112678005): ATP synthase subunit beta, mitochondrial isoform X5 [K02133; EC 7.1.2.2]
ATP5F1D (112666177): ATP synthase subunit delta, mitochondrial [K02134]
ATP5F1E (112674194): ATP synthase subunit epsilon, mitochondrial [K02135]
112645053: ATP synthase subunit O, mitochondrial-like [K02137]
ATP5PO (112661712): ATP synthase subunit O, mitochondrial isoform X1 [K02137]
112668013: ATP synthase subunit O, mitochondrial-like [K02137]
112641957: ATP synthase subunit d, mitochondrial-like [K02138]
112647980: ATP synthase subunit d, mitochondrial-like [K02138]
112654881: ATP synthase subunit d, mitochondrial-like [K02138]
112655980: ATP synthase subunit d, mitochondrial-like [K02138]
112659988: ATP synthase subunit d, mitochondrial [K02138]
112668567: ATP synthase subunit d, mitochondrial-like [K02138]
112670682: ATP synthase subunit d, mitochondrial-like [K02138]
ATP5PD (112672785): ATP synthase subunit d, mitochondrial [K02138]
125754599: ATP synthase subunit d, mitochondrial-like [K02138]
125754631: ATP synthase subunit d, mitochondrial-like [K02138]
BAD (112659359): bcl2-associated agonist of cell death [K02158]
BAX (112645177): apoptosis regulator BAX [K02159]
BCL2 (112644027): apoptosis regulator Bcl-2 isoform X2 [K02161]
CASP3 (112675231): caspase-3 isoform X1 [K02187; EC 3.4.22.56]
112646773: cytochrome c oxidase subunit 4 isoform 1, mitochondrial isoform X1 [K02263]
112673765: cytochrome c oxidase subunit 4 isoform 2, mitochondrial [K02263]
112669019: cytochrome c oxidase subunit 5A, mitochondrial-like [K02264]
112675573: cytochrome c oxidase subunit 5A, mitochondrial [K02264]
112669031: cytochrome c oxidase subunit 5B, mitochondrial-like [K02265]
112670808: cytochrome c oxidase subunit 5B, mitochondrial isoform X1 [K02265]
112640146: cytochrome c oxidase subunit 6A2, mitochondrial [K02266]
112655679: cytochrome c oxidase subunit 6A1, mitochondrial-like [K02266]
112667822: LOW QUALITY PROTEIN: cytochrome c oxidase subunit 6A1, mitochondrial-like [K02266]
112676672: cytochrome c oxidase subunit 6A1, mitochondrial isoform X1 [K02266]
112643623: cytochrome c oxidase subunit 6B1 isoform X1 [K02267]
112644991: cytochrome c oxidase subunit 6B2 [K02267]
112657639: cytochrome c oxidase subunit 6B1-like [K02267]
112660066: cytochrome c oxidase subunit 6B1-like [K02267]
112665643: cytochrome c oxidase subunit 6B1 [K02267]
112678400: cytochrome c oxidase subunit 6C [K02268]
112643625: cytochrome c oxidase subunit 7A1, mitochondrial isoform X1 [K02270]
112658567: cytochrome c oxidase subunit 7A2, mitochondrial isoform X1 [K02270]
COX7A2L (112664458): cytochrome c oxidase subunit 7A-related protein, mitochondrial [K02270]
118355483: cytochrome c oxidase subunit 7A2, mitochondrial-like [K02270]
112643473: cytochrome c oxidase subunit 7B, mitochondrial-like [K02271]
112650945: cytochrome c oxidase subunit 7B, mitochondrial-like [K02271]
112652117: cytochrome c oxidase subunit 7B2, mitochondrial [K02271]
112664558: cytochrome c oxidase subunit 7B, mitochondrial-like [K02271]
112671885: cytochrome c oxidase subunit 7B, mitochondrial [K02271]
112678421: cytochrome c oxidase subunit 7B, mitochondrial-like [K02271]
118352292: cytochrome c oxidase subunit 7B, mitochondrial-like [K02271]
112653522: cytochrome c oxidase subunit 7C, mitochondrial [K02272]
112669591: cytochrome c oxidase subunit 7C, mitochondrial-like [K02272]
112671697: cytochrome c oxidase subunit 7C, mitochondrial-like [K02272]
112675990: cytochrome c oxidase subunit 7C, mitochondrial-like [K02272]
125753053: cytochrome c oxidase subunit 7C, mitochondrial-like [K02272]
112653719: cytochrome c oxidase subunit 8A, mitochondrial-like [K02273]
112659430: cytochrome c oxidase subunit 8A, mitochondrial [K02273]
112671942: cytochrome c oxidase subunit 8A, mitochondrial-like [K02273]
DAXX (112641390): death domain-associated protein 6 isoform X1 [K02308]
112641493: proteasome subunit alpha type-1-like [K02725; EC 3.4.25.1]
112645056: proteasome subunit alpha type-1-like [K02725; EC 3.4.25.1]
112653675: proteasome subunit alpha type-1-like [K02725; EC 3.4.25.1]
112657136: proteasome subunit alpha type-1 [K02725; EC 3.4.25.1]
112662342: proteasome subunit alpha type-1 [K02725; EC 3.4.25.1]
PSMA1 (112667667): proteasome subunit alpha type-1 isoform X2 [K02725; EC 3.4.25.1]
112669358: proteasome subunit alpha type-1-like [K02725; EC 3.4.25.1]
112675844: proteasome subunit alpha type-1-like [K02725; EC 3.4.25.1]
112678369: proteasome subunit alpha type-1-like [K02725; EC 3.4.25.1]
125754355: proteasome subunit alpha type-1 [K02725; EC 3.4.25.1]
PSMA2 (112661294): proteasome subunit alpha type-2 [K02726; EC 3.4.25.1]
PSMA3 (112657247): proteasome subunit alpha type-3 [K02727; EC 3.4.25.1]
PSMA4 (112662212): proteasome subunit alpha type-4 isoform X1 [K02728; EC 3.4.25.1]
PSMA5 (112640716): proteasome subunit alpha type-5 [K02729; EC 3.4.25.1]
112651142: LOW QUALITY PROTEIN: proteasome subunit alpha type-6-like [K02730; EC 3.4.25.1]
PSMA6 (112657128): proteasome subunit alpha type-6 isoform X1 [K02730; EC 3.4.25.1]
PSMA8 (112647941): proteasome subunit alpha-type 8 isoform X1 [K02731; EC 3.4.25.1]
PSMA7 (112674222): proteasome subunit alpha type-7 [K02731; EC 3.4.25.1]
PSMB1 (112658266): proteasome subunit beta type-1 [K02732; EC 3.4.25.1]
PSMB2 (112642411): proteasome subunit beta type-2 isoform X1 [K02734; EC 3.4.25.1]
PSMB3 (112655657): proteasome subunit beta type-3 [K02735; EC 3.4.25.1]
112658404: proteasome subunit beta type-3-like [K02735; EC 3.4.25.1]
PSMB4 (112663964): proteasome subunit beta type-4 [K02736; EC 3.4.25.1]
PSMB5 (112657343): proteasome subunit beta type-5 [K02737; EC 3.4.25.1]
PSMB6 (112647521): proteasome subunit beta type-6 [K02738; EC 3.4.25.1]
PSMB7 (112677182): proteasome subunit beta type-7 isoform X2 [K02739; EC 3.4.25.1]
PSMD2 (112662784): 26S proteasome non-ATPase regulatory subunit 2 [K03028]
PSMD4 (112663973): 26S proteasome non-ATPase regulatory subunit 4 isoform X1 [K03029]
PSMD14 (112674684): 26S proteasome non-ATPase regulatory subunit 14 [K03030]
PSMD8 (112645523): 26S proteasome non-ATPase regulatory subunit 8 [K03031]
PSMD1 (112669877): 26S proteasome non-ATPase regulatory subunit 1 [K03032]
PSMD3 (112655117): 26S proteasome non-ATPase regulatory subunit 3 [K03033]
PSMD12 (112652946): 26S proteasome non-ATPase regulatory subunit 12 isoform X1 [K03035]
PSMD11 (112655095): 26S proteasome non-ATPase regulatory subunit 11 [K03036]
PSMD6 (112666018): 26S proteasome non-ATPase regulatory subunit 6 isoform X1 [K03037]
PSMD7 (112646563): 26S proteasome non-ATPase regulatory subunit 7 [K03038]
PSMD13 (112663553): 26S proteasome non-ATPase regulatory subunit 13 [K03039]
PSMC2 (112661487): 26S proteasome regulatory subunit 7 [K03061]
PSMC1 (112656874): 26S proteasome regulatory subunit 4 [K03062]
112659172: 26S proteasome regulatory subunit 4-like [K03062]
PSMC4 (112645470): 26S proteasome regulatory subunit 6B [K03063]
PSMC6 (112657073): 26S proteasome regulatory subunit 10B isoform X1 [K03064]
PSMC3 (112663330): 26S proteasome regulatory subunit 6A isoform X1 [K03065]
112671786: 26S proteasome regulatory subunit 6A-like [K03065]
PSMC5 (112652916): 26S proteasome regulatory subunit 8 [K03066]
TNF (112641287): tumor necrosis factor [K03156]
TNFRSF1A (112669080): tumor necrosis factor receptor superfamily member 1A isoform X2 [K03158]
TRAF2 (112677465): TNF receptor-associated factor 2 isoform X2 [K03173; EC 2.3.2.27]
EIF2S1 (112658058): eukaryotic translation initiation factor 2 subunit 1 [K03237]
CAT (112663457): catalase [K03781; EC 1.11.1.6]
NDUFS1 (112656793): NADH-ubiquinone oxidoreductase 75 kDa subunit, mitochondrial isoform X1 [K03934; EC 7.1.1.2]
NDUFS2 (112643024): NADH dehydrogenase [ubiquinone] iron-sulfur protein 2, mitochondrial [K03935; EC 7.1.1.2]
NDUFS3 (112663336): NADH dehydrogenase [ubiquinone] iron-sulfur protein 3, mitochondrial [K03936; EC 7.1.1.2]
112646084: NADH dehydrogenase [ubiquinone] iron-sulfur protein 4, mitochondrial-like [K03937]
NDUFS4 (112651294): NADH dehydrogenase [ubiquinone] iron-sulfur protein 4, mitochondrial isoform X1 [K03937]
NDUFS5 (112642341): NADH dehydrogenase [ubiquinone] iron-sulfur protein 5 isoform X1 [K03938]
NDUFS6 (112662703): NADH dehydrogenase [ubiquinone] iron-sulfur protein 6, mitochondrial [K03939]
NDUFS7 (112666186): NADH dehydrogenase [ubiquinone] iron-sulfur protein 7, mitochondrial isoform X1 [K03940; EC 7.1.1.2]
NDUFS8 (112659312): NADH dehydrogenase [ubiquinone] iron-sulfur protein 8, mitochondrial isoform X3 [K03941; EC 7.1.1.2]
112667486: NADH dehydrogenase [ubiquinone] iron-sulfur protein 8, mitochondrial-like [K03941; EC 7.1.1.2]
112647056: NADH dehydrogenase [ubiquinone] flavoprotein 1, mitochondrial [K03942; EC 7.1.1.2]
NDUFV1 (112659341): NADH dehydrogenase [ubiquinone] flavoprotein 1, mitochondrial [K03942; EC 7.1.1.2]
NDUFV2 (112648058): NADH dehydrogenase [ubiquinone] flavoprotein 2, mitochondrial [K03943; EC 7.1.1.2]
NDUFV3 (112669177): NADH dehydrogenase [ubiquinone] flavoprotein 3, mitochondrial isoform X1 [K03944]
NDUFA1 (112649282): NADH dehydrogenase [ubiquinone] 1 alpha subcomplex subunit 1 [K03945]
112655613: LOW QUALITY PROTEIN: NADH dehydrogenase [ubiquinone] 1 alpha subcomplex subunit 1-like [K03945]
112663986: NADH dehydrogenase [ubiquinone] 1 alpha subcomplex subunit 1-like [K03945]
112669712: NADH dehydrogenase [ubiquinone] 1 alpha subcomplex subunit 1-like [K03945]
112653127: NADH dehydrogenase [ubiquinone] 1 alpha subcomplex subunit 2-like [K03946]
NDUFA2 (112658832): NADH dehydrogenase [ubiquinone] 1 alpha subcomplex subunit 2 [K03946]
112651067: NADH dehydrogenase [ubiquinone] 1 alpha subcomplex subunit 3-like [K03947]
112671733: NADH dehydrogenase [ubiquinone] 1 alpha subcomplex subunit 3-like [K03947]
125752483: NADH dehydrogenase [ubiquinone] 1 alpha subcomplex subunit 3 [K03947]
112643457: cytochrome c oxidase subunit NDUFA4-like [K03948]
112659729: cytochrome c oxidase subunit NDUFA4-like [K03948]
COXFA4 (112674847): cytochrome c oxidase subunit NDUFA4 [K03948]
112675526: cytochrome c oxidase subunit NDUFA4-like [K03948]
112675938: cytochrome c oxidase subunit NDUFA4-like [K03948]
COXFA4L2 (112677988): NADH dehydrogenase [ubiquinone] 1 alpha subcomplex subunit 4-like 2 isoform X1 [K03948]
112649746: NADH dehydrogenase [ubiquinone] 1 alpha subcomplex subunit 5-like isoform X1 [K03949]
112657429: LOW QUALITY PROTEIN: NADH dehydrogenase [ubiquinone] 1 alpha subcomplex subunit 5-like [K03949]
NDUFA5 (112675011): NADH dehydrogenase [ubiquinone] 1 alpha subcomplex subunit 5 [K03949]
118354020: LOW QUALITY PROTEIN: NADH dehydrogenase [ubiquinone] 1 alpha subcomplex subunit 5-like [K03949]
NDUFA6 (112666700): NADH dehydrogenase [ubiquinone] 1 alpha subcomplex subunit 6 [K03950]
NDUFA7 (112666407): NADH dehydrogenase [ubiquinone] 1 alpha subcomplex subunit 7 [K03951]
NDUFA8 (112677158): NADH dehydrogenase [ubiquinone] 1 alpha subcomplex subunit 8 isoform X1 [K03952]
NDUFA9 (112669059): NADH dehydrogenase [ubiquinone] 1 alpha subcomplex subunit 9, mitochondrial [K03953]
NDUFA10 (112670006): NADH dehydrogenase [ubiquinone] 1 alpha subcomplex subunit 10, mitochondrial isoform X1 [K03954]
NDUFAB1 (112640237): acyl carrier protein, mitochondrial [K03955]
112651654: acyl carrier protein, mitochondrial-like [K03955]
NDUFA11 (112666355): NADH dehydrogenase [ubiquinone] 1 alpha subcomplex subunit 11 isoform X4 [K03956]
112646040: NADH dehydrogenase [ubiquinone] 1 beta subcomplex subunit 1 [K03957]
118351720: NADH dehydrogenase [ubiquinone] 1 beta subcomplex subunit 1-like [K03957]
118355324: NADH dehydrogenase [ubiquinone] 1 beta subcomplex subunit 1-like [K03957]
NDUFB1 (118355555): NADH dehydrogenase [ubiquinone] 1 beta subcomplex subunit 1 [K03957]
112649336: NADH dehydrogenase [ubiquinone] 1 beta subcomplex subunit 2, mitochondrial-like [K03958]
NDUFB2 (112650992): NADH dehydrogenase [ubiquinone] 1 beta subcomplex subunit 2, mitochondrial isoform X1 [K03958]
NDUFB3 (112656283): LOW QUALITY PROTEIN: NADH dehydrogenase [ubiquinone] 1 beta subcomplex subunit 3 [K03959]
NDUFB4 (112677535): NADH dehydrogenase [ubiquinone] 1 beta subcomplex subunit 4 isoform X2 [K03960]
112644265: NADH dehydrogenase [ubiquinone] 1 beta subcomplex subunit 5, mitochondrial-like [K03961]
NDUFB5 (112662850): NADH dehydrogenase [ubiquinone] 1 beta subcomplex subunit 5, mitochondrial [K03961]
NDUFB6 (112650486): NADH dehydrogenase [ubiquinone] 1 beta subcomplex subunit 6 isoform X1 [K03962]
112678755: NADH dehydrogenase [ubiquinone] 1 beta subcomplex subunit 6-like [K03962]
NDUFB7 (112666636): NADH dehydrogenase [ubiquinone] 1 beta subcomplex subunit 7 [K03963]
NDUFB8 (112672201): NADH dehydrogenase [ubiquinone] 1 beta subcomplex subunit 8, mitochondrial isoform X1 [K03964]
NDUFB9 (112662129): NADH dehydrogenase [ubiquinone] 1 beta subcomplex subunit 9 isoform X1 [K03965]
NDUFB10 (112640558): NADH dehydrogenase [ubiquinone] 1 beta subcomplex subunit 10 [K03966]
112648012: NADH dehydrogenase [ubiquinone] 1 beta subcomplex subunit 10-like [K03966]
NDUFC1 (112669293): NADH dehydrogenase [ubiquinone] 1 subunit C1, mitochondrial [K03967]
NDUFC2 (112642121): NADH dehydrogenase [ubiquinone] 1 subunit C2 [K03968]
PPP3CA (112644642): protein phosphatase 3 catalytic subunit alpha isoform X1 [K04348; EC 3.1.3.16]
PPP3CB (112651490): serine/threonine-protein phosphatase 2B catalytic subunit beta isoform isoform X1 [K04348; EC 3.1.3.16]
PPP3CC (112669758): serine/threonine-protein phosphatase 2B catalytic subunit gamma isoform isoform X2 [K04348; EC 3.1.3.16]
ATF4 (112667576): cyclic AMP-dependent transcription factor ATF-4 [K04374]
RAC1 (112646333): ras-related C3 botulinum toxin substrate 1 isoform X2 [K04392]
CASP9 (112659987): caspase-9 isoform X1 [K04399; EC 3.4.22.62]
MAP3K5 (112644173): mitogen-activated protein kinase kinase kinase 5 [K04426; EC 2.7.11.25]
MAP2K3 (112647216): dual specificity mitogen-activated protein kinase kinase 3 [K04432; EC 2.7.12.2]
MAP2K6 (112652877): dual specificity mitogen-activated protein kinase kinase 6 isoform X1 [K04433; EC 2.7.12.2]
MAPK14 (112641479): mitogen-activated protein kinase 14 isoform X1 [K04441; EC 2.7.11.24]
MAPK13 (112641481): mitogen-activated protein kinase 13 [K04441; EC 2.7.11.24]
MAPK11 (112665560): mitogen-activated protein kinase 11 isoform X3 [K04441; EC 2.7.11.24]
MAPK12 (112665622): mitogen-activated protein kinase 12 isoform X2 [K04441; EC 2.7.11.24]
TP53 (112647438): cellular tumor antigen p53 [K04451]
DDIT3 (112677982): DNA damage-inducible transcript 3 protein [K04452]
UBQLN1 (112644650): ubiquilin [K04523]
UBQLN4 (112648911): ubiquilin [K04523]
UBQLN3 (112667507): ubiquilin [K04523]
UBQLN2 (112673040): ubiquilin [K04523]
PRKN (112644403): E3 ubiquitin-protein ligase parkin [K04556; EC 2.3.2.31]
SOD1 (112661655): superoxide dismutase [Cu-Zn] isoform X1 [K04565; EC 1.15.1.1]
CCS (112659340): copper chaperone for superoxide dismutase [K04569]
BCL2L1 (112673768): bcl-2-like protein 1 [K04570]
NEFL (112669727): neurofilament light polypeptide [K04572]
NEFM (112669729): neurofilament medium polypeptide [K04573]
NEFH (112676783): neurofilament heavy polypeptide isoform X1 [K04574]
ALS2 (112656314): alsin isoform X1 [K04575]
HAP1 (112655255): huntingtin-associated protein 1 isoform X1 [K04647]
DCTN1 (112664238): dynactin subunit 1 isoform X1 [K04648]
112667429: BH3 interacting domain death agonist [K04726]
BID (118352478): BH3-interacting domain death agonist isoform X1 [K04726]
112671425: caspase-12 isoform X1 [K04741; EC 3.4.22.-]
ITPR3 (112641421): inositol 1,4,5-trisphosphate receptor type 3 isoform X3 [K04960]
ERBB4 (112656400): receptor tyrosine-protein kinase erbB-4 isoform X2 [K05085; EC 2.7.10.1]
112678127: tumor necrosis factor receptor superfamily member 1B [K05141]
GRIA1 (112651162): glutamate receptor 1 isoform X2 [K05197]
GRIA2 (112654419): glutamate receptor 2 isoform X1 [K05198]
GRIN1 (112677485): glutamate receptor ionotropic, NMDA 1 isoform X1 [K05208]
GRIN2A (112640386): glutamate receptor ionotropic, NMDA 2A [K05209]
GRIN2B (112665422): glutamate receptor ionotropic, NMDA 2B isoform X1 [K05210]
GRIN2C (112672773): glutamate receptor ionotropic, NMDA 2C isoform X1 [K05211]
GRIN2D (112645204): glutamate receptor ionotropic, NMDA 2D isoform X1 [K05212]
TBK1 (112677914): serine/threonine-protein kinase TBK1 isoform X2 [K05410; EC 2.7.11.10]
NRG1 (112644371): pro-neuregulin-1, membrane-bound isoform isoform X4 [K05455]
NRG2 (112658920): pro-neuregulin-2, membrane-bound isoform isoform X3 [K05456]
NRG3 (112651754): pro-neuregulin-3, membrane-bound isoform isoform X1 [K05457]
NRG4 (112678358): pro-neuregulin-4, membrane-bound isoform [K05458]
SLC1A2 (112663471): excitatory amino acid transporter 2 isoform X1 [K05613]
PINK1 (112660315): LOW QUALITY PROTEIN: serine/threonine-protein kinase PINK1, mitochondrial [K05688; EC 2.7.11.1]
ACTB (112646354): actin, cytoplasmic 1 isoform X1 [K05692]
112653534: actin, cytoplasmic 2-like [K05692]
ACTG1 (112672928): actin, cytoplasmic 2 [K05692]
PFN1 (112647537): profilin-1 [K05759]
PFN3 (112651366): profilin-3 [K05759]
112652556: profilin-1-like [K05759]
PFN2 (112652570): profilin-2 isoform X1 [K05759]
PFN4 (112664711): profilin-4 [K05759]
112671433: LOW QUALITY PROTEIN: voltage-dependent anion-selective channel protein 1-like [K05862]
VDAC1 (118350204): voltage-dependent anion-selective channel protein 1 [K05862]
PPP3R2 (112650031): calcineurin subunit B type 2 [K06268]
PPP3R1 (112673922): calcineurin subunit B type 1 isoform X1 [K06268]
ADRM1 (112674229): proteasomal ubiquitin receptor ADRM1 isoform X1 [K06691]
PSMD9 (112676500): 26S proteasome non-ATPase regulatory subunit 9 [K06693]
MTOR (112678102): serine/threonine-protein kinase mTOR [K07203; EC 2.7.11.1]
112656371: tubulin alpha-1B chain isoform X1 [K07374]
TUBA4A (112656372): tubulin alpha-4A chain isoform X1 [K07374]
TUBAL3 (112659064): tubulin alpha chain-like 3 isoform X1 [K07374]
112667043: tubulin alpha chain-like isoform X1 [K07374]
TUBA8 (112668951): tubulin alpha-8 chain isoform X1 [K07374]
112677006: tubulin alpha-3 chain-like [K07374]
112677007: tubulin alpha-3 chain [K07374]
112678286: tubulin alpha-1B chain isoform X1 [K07374]
112678287: tubulin alpha-1A chain [K07374]
112678288: tubulin alpha-1C chain isoform X1 [K07374]
TUBB (112641255): tubulin beta chain [K07375]
TUBB3 (112646852): tubulin beta-3 chain [K07375]
112648004: LOW QUALITY PROTEIN: tubulin beta chain [K07375]
TUBB6 (112648102): tubulin beta-6 chain [K07375]
TUBB2A (112659313): tubulin beta-2A chain isoform X4 [K07375]
TUBB4A (112666377): tubulin beta-4A chain [K07375]
112668213: tubulin beta chain-like isoform X1 [K07375]
TUBB1 (112674192): tubulin beta-1 chain isoform X1 [K07375]
TUBB4B (112677497): tubulin beta-4B chain isoform X1 [K07375]
PRPH (112678156): peripherin isoform X1 [K07607]
RAB1A (112673681): ras-related protein Rab-1A [K07874]
RAB5A (112660999): ras-related protein Rab-5A [K07887]
RAB8A (112666675): ras-related protein Rab-8A [K07901]
RAB39B (112668331): ras-related protein Rab-39B [K07925]
ULK2 (112647287): serine/threonine-protein kinase ULK2 isoform X2 [K08269; EC 2.7.11.1]
ATG13 (112663299): autophagy-related protein 13 isoform X1 [K08331]
PIK3R4 (112661148): phosphoinositide 3-kinase regulatory subunit 4 isoform X1 [K08333; EC 2.7.11.1]
BECN2 (112648727): beclin-2 isoform X1 [K08334]
BECN1 (112655399): beclin-1 isoform X1 [K08334]
112653556: cytochrome c [K08738]
112670591: cytochrome c [K08738]
112678206: cytochrome c [K08738]
ERN1 (112652886): serine/threonine-protein kinase/endoribonuclease IRE1 isoform X1 [K08852; EC 2.7.11.1, 3.1.26.-]
EIF2AK3 (112664364): eukaryotic translation initiation factor 2-alpha kinase 3 [K08860; EC 2.7.11.1]
XBP1 (112676769): LOW QUALITY PROTEIN: X-box-binding protein 1 [K09027]
ATF6 (112643044): cyclic AMP-dependent transcription factor ATF-6 alpha isoform X1 [K09054]
TPR (112648511): nucleoprotein TPR [K09291]
HSPA5 (112677202): endoplasmic reticulum chaperone BiP [K09490; EC 5.6.1.10]
KIF5C (112649490): kinesin heavy chain [K10396; EC 5.6.1.3]
KIF5B (112670360): kinesin-1 heavy chain [K10396; EC 5.6.1.3]
KIF5A (112677975): kinesin heavy chain isoform X1 [K10396; EC 5.6.1.3]
KLC4 (112641611): kinesin light chain 4 [K10407]
KLC3 (112645307): kinesin light chain 3 isoform X2 [K10407]
KLC1 (112657137): kinesin light chain 1 isoform X1 [K10407]
DNAH3 (112640276): dynein axonemal heavy chain 3 isoform X1 [K10408]
DNAH8 (112641530): dynein axonemal heavy chain 8 [K10408]
DNAH9 (112647351): dynein axonemal heavy chain 9 isoform X2 [K10408]
DNAH2 (112647422): dynein axonemal heavy chain 2 isoform X1 [K10408]
DNAH14 (112648831): dynein axonemal heavy chain 14 isoform X1 [K10408]
DNAH7 (112656666): LOW QUALITY PROTEIN: dynein axonemal heavy chain 7 [K10408]
DNAH5 (112662682): dynein axonemal heavy chain 5 [K10408]
DNAH6 (112664294): LOW QUALITY PROTEIN: dynein axonemal heavy chain 6 [K10408]
DNAH1 (112665880): dynein axonemal heavy chain 1 [K10408]
DNAH12 (112665952): dynein axonemal heavy chain 12 isoform X1 [K10408]
DNAH11 (112670558): LOW QUALITY PROTEIN: dynein axonemal heavy chain 11 [K10408]
DNAH17 (112672874): dynein axonemal heavy chain 17 isoform X1 [K10408]
DNAH10 (112676451): LOW QUALITY PROTEIN: dynein axonemal heavy chain 10 [K10408]
DNAI1 (112649679): dynein axonemal intermediate chain 1 isoform X1 [K10409]
DNALI1 (112642379): axonemal dynein light intermediate polypeptide 1 isoform X1 [K10410]
DNAL1 (112657112): dynein axonemal light chain 1 isoform X1 [K10411]
DNAL4 (112667707): dynein axonemal light chain 4 isoform X1 [K10412]
112652314: dynactin subunit 2-like [K10424]
112668807: dynactin subunit 2-like [K10424]
112669882: LOW QUALITY PROTEIN: dynactin subunit 2-like [K10424]
DCTN2 (112677980): dynactin subunit 2 isoform X1 [K10424]
DCTN3 (112649686): dynactin subunit 3 [K10425]
DCTN4 (112651349): dynactin subunit 4 isoform X1 [K10426]
DCTN5 (112679043): dynactin subunit 5 isoform X1 [K10427]
DCTN6 (112641060): dynactin subunit 6 [K10428]
MAP1LC3B (112646796): microtubule-associated proteins 1A/1B light chain 3B isoform X2 [K10435]
MAP1LC3C (112648728): microtubule-associated proteins 1A/1B light chain 3C [K10435]
MAP1LC3A (112673844): microtubule-associated proteins 1A/1B light chain 3A [K10435]
SETX (112677359): probable helicase senataxin isoform X1 [K10706; EC 5.6.2.5, 5.6.2.3]
VAPB (112674179): vesicle-associated membrane protein-associated protein B [K10707]
112669413: 26S proteasome complex subunit SEM1 [K10881]
SEM1 (112674881): 26S proteasome complex subunit SEM1 [K10881]
DNAI2 (112672752): dynein axonemal intermediate chain 2 [K11143]
NDUFB11 (112673263): NADH dehydrogenase [ubiquinone] 1 beta subcomplex subunit 11, mitochondrial [K11351]
NDUFA12 (112654563): NADH dehydrogenase [ubiquinone] 1 alpha subcomplex subunit 12 [K11352]
NDUFA13 (112666789): NADH dehydrogenase [ubiquinone] 1 alpha subcomplex subunit 13 isoform X1 [K11353]
HDAC6 (112673134): histone deacetylase 6 isoform X1 [K11407; EC 3.5.1.98]
TOMM40L (112643031): mitochondrial import receptor subunit TOM40 [K11518]
TOMM40 (112645326): mitochondrial import receptor subunit TOM40 [K11518]
DERL1 (112662039): Derlin-1 [K11519]
112669445: E3 SUMO-protein ligase RanBP2 isoform X1 [K12172; EC 2.3.2.-]
CHMP2B (112661666): charged multivesicular body protein 2B [K12192]
TANK (112674687): TRAF family member-associated NF-kappa-B activator isoform X1 [K12650]
ALYREF (112672949): THO complex subunit 4 [K12881]
NCBP1 (112650575): nuclear cap-binding protein subunit 1 [K12882]
SRSF3 (112641494): serine/arginine-rich splicing factor 3 [K12892]
SRSF7 (112664499): serine/arginine-rich splicing factor 7 [K12896]
FUS (112640138): RNA-binding protein FUS [K13098]
HNRNPA2B1 (112670605): heterogeneous nuclear ribonucleoprotein A2/B1 [K13158]
MATR3 (112649692): matrin 3 [K13213]
NOS1 (112676630): nitric oxide synthase, brain isoform X1 [K13240; EC 1.14.13.39]
NOS2 (112677685): nitric oxide synthase, inducible isoform X1 [K13241; EC 1.14.13.39]
VCP (112649655): transitional endoplasmic reticulum ATPase [K13525]
SEC13 (112661791): protein transport protein SEC13 [K14004]
NXF3 (112649408): nuclear RNA export factor 3 [K14284]
112649422: nuclear RNA export factor [K14284]
112649438: nuclear RNA export factor [K14284]
112649440: nuclear RNA export factor [K14284]
112649461: nuclear RNA export factor [K14284]
NXF1 (112659465): nuclear RNA export factor 1 isoform X2 [K14284]
NXT2 (112649283): NTF2-related export protein 2 isoform X1 [K14285]
NXT1 (112673471): NTF2-related export protein 1 isoform X1 [K14285]
NUP50 (112666142): nuclear pore complex protein Nup50 [K14295]
NUP153 (112657731): nuclear pore complex protein Nup153 [K14296]
NUP98 (112667466): nuclear pore complex protein Nup98-Nup96 isoform X4 [K14297]
RAE1 (112674163): mRNA export factor RAE1 [K14298]
SEH1L (112648112): nucleoporin SEH1 [K14299]
NUP133 (112660771): nuclear pore complex protein Nup133 isoform X1 [K14300]
NUP107 (112677881): nuclear pore complex protein Nup107 isoform X1 [K14301]
NUP37 (112654404): nucleoporin Nup37 [K14302]
NUP160 (112663342): nuclear pore complex protein Nup160 [K14303]
NUP85 (112672792): nuclear pore complex protein Nup85 isoform X1 [K14304]
NUP43 (112644293): nucleoporin Nup43 [K14305]
NUP62 (112645123): nuclear pore complex protein Nup62 [K14306]
NUP62CL (112649284): nuclear pore complex protein Nup62 [K14306]
NUP58 (112669518): nucleoporin p58/p45 [K14307]
NUP54 (112646992): nuclear pore complex protein Nup54 [K14308]
NUP93 (112659815): nuclear pore complex protein Nup93 [K14309]
NUP205 (112670453): nuclear pore complex protein Nup205 isoform X1 [K14310]
NUP188 (112677292): nuclear pore complex protein Nup188 [K14311]
NUP155 (112652651): nuclear pore complex protein Nup155 [K14312]
NUP35 (112668223): nuclear pore complex protein Nup53 [K14313]
NUP210L (112647735): nuclear pore complex protein Nup210 [K14314]
NUP210 (112660938): nuclear pore complex protein Nup210 [K14314]
NDC1 (112647054): nucleoporin NDC1 [K14315]
POM121C (112646162): nuclear pore complex protein Nup121 [K14316]
POM121L2 (112674427): nuclear pore complex protein Nup121 [K14316]
NUP214 (112677343): nuclear pore complex protein Nup214 [K14317]
NUP88 (112669144): nuclear pore complex protein Nup88 [K14318]
SQSTM1 (112659685): sequestosome-1 isoform X1 [K14381]
ACTR1B (112670797): beta-centractin isoform X1 [K16575]
ACTR1A (112672247): alpha-centractin isoform X1 [K16575]
ACTR10 (112657113): actin-related protein 10 isoform X1 [K16576]
ANXA11 (112651267): annexin A7/11 [K17095]
ANXA7 (112651292): annexin A7/11 [K17095]
RB1CC1 (112678441): RB1-inducible coiled-coil protein 1 isoform X1 [K17589]
ATG14 (112657096): beclin 1-associated autophagy-related key regulator [K17889]
ATG2B (112657714): autophagy-related protein 2 homolog B isoform X1 [K17906]
ATG2A (112659323): LOW QUALITY PROTEIN: autophagy-related protein 2 homolog A [K17906]
WIPI2 (112646361): WD repeat domain phosphoinositide-interacting protein 2 isoform X2 [K17908]
WIPI1 (112653018): WD repeat domain phosphoinositide-interacting protein 1 [K17908]
AMBRA1 (112663298): LOW QUALITY PROTEIN: activating molecule in BECN1-regulated autophagy protein 1 [K17985]
GLE1 (112677278): nucleoporin GLE1 [K18723]
SPG11 (112676012): spatacsin isoform X1 [K19026]
ATG101 (112667239): autophagy-related protein 101 [K19730]
OPTN (112658884): optineurin isoform X1 [K19946]
SIGMAR1 (112650096): sigma non-opioid intracellular receptor [K20719]
MCU (112652024): calcium uniporter protein, mitochondrial isoform X4 [K20858]
NRBF2 (112651329): nuclear receptor-binding factor 2 isoform X1 [K21246]
ULK1 (112676397): serine/threonine-protein kinase ULK1 isoform X1 [K21357; EC 2.7.11.1]
CHCHD10 (112676942): coiled-coil-helix-coiled-coil-helix domain-containing protein 10 [K22759]
FIG4 (112658367): phosphatidylinositol 3,5-bisphosphate 5-phosphatase [K22913; EC 3.1.3.-]
TARDBP (112678099): TAR DNA-binding protein 43 [K23600]
C9orf72 (112649836): guanine nucleotide exchange factor C9orf72 homolog [K23609]
WDR41 (112653307): WD repeat-containing protein 41 isoform X3 [K23610]
SMCR8 (112647262): guanine nucleotide exchange protein SMCR8 isoform X1 [K23611]
ATXN2L (112640031): ataxin-2 [K23625]
ATXN2 (112676552): ataxin-2 [K23625]
